One subsystem of Pichia pastoris (Schwebus/DTU_Biobuilders_2021), a genome-scale metabolic model of Komagataella pastoris: 13 reactions and 10 genes.

- H2O_H2O + NAD+_C21H28N7O14P2 + L-2-Aminoadipate 6-semialdehyde_C6H11NO3 → NADH_C21H29N7O14P2 + H+_H + L-2-Aminoadipate_C6H11NO4 in the cytosol. L-2-Aminoadipate-6-semialdehyde:NAD+ 6-oxidoreductase, encoded by PAS_chr1-4_0153.
- NAD+_C21H28N7O14P2 + CoA_C21H36N7O16P3S + 2-Oxoadipate_C6H8O5 → NADH_C21H29N7O14P2 + H+_H + CO2_CO2 + Glutaryl-CoA_C26H42N7O19P3S in the cytosol. 2-oxoadipate dehydrogenase complex, encoded by PAS_chr2-1_0089 or PAS_chr1-3_0094.
- NAD+_C21H28N7O14P2 + Glutaryl-CoA_C26H42N7O19P3S → NADH_C21H29N7O14P2 + H+_H + CO2_CO2 + Crotonoyl-CoA_C25H40N7O17P3S in the cytosol. Glutaryl-CoA:(acceptor) 2,3-oxidoreductase, no gene assigned.
- H2O_H2O + Crotonoyl-CoA_C25H40N7O17P3S → (S)-3-Hydroxybutanoyl-CoA_C25H42N7O18P3S in the cytosol. (S)-3-Hydroxybutanoyl-CoA hydro-lyase, no gene assigned.
- NAD+_C21H28N7O14P2 + (S)-3-Hydroxybutanoyl-CoA_C25H42N7O18P3S → NADH_C21H29N7O14P2 + H+_H + Acetoacetyl-CoA_C25H40N7O18P3S in the cytosol. (S)-3-Hydroxybutanoyl-CoA:NAD+ oxidoreductase, no gene assigned.
- Protein lysine_C7H13N3O2R2 + S-Adenosyl-L-methionine_C15H22N6O5S → Protein N6-methyl-L-lysine_C8H15N3O2R2 + S-Adenosyl-L-homocysteine_C14H20N6O5S in the cytosol. histone-lysine N-methyltransferase, encoded by PAS_chr1-4_0287 or PAS_chr2-2_0494 or PAS_chr3_1133.
- S-Adenosyl-L-methionine_C15H22N6O5S + Protein N6-methyl-L-lysine_C8H15N3O2R2 → S-Adenosyl-L-homocysteine_C14H20N6O5S + Protein N6,N6-dimethyl-L-lysine_C9H17N3O2R2 in the cytosol. S-Adenosyl-L-methionine:cytochrome-c-L-lysine N6-methyltransferase, encoded by PAS_chr2-2_0494 or PAS_chr3_1133.
- S-Adenosyl-L-methionine_C15H22N6O5S + Protein N6,N6-dimethyl-L-lysine_C9H17N3O2R2 → S-Adenosyl-L-homocysteine_C14H20N6O5S + Protein N6,N6,N6-trimethyl-L-lysine_C10H20N3O2R2 in the cytosol. S-Adenosyl-L-methionine:cytochrome-c-L-lysine N6-methyltransferase, encoded by PAS_chr2-2_0494 or PAS_chr3_1133.
- 2 H2O_H2O + Protein N6,N6,N6-trimethyl-L-lysine_C10H20N3O2R2 → N6,N6,N6-Trimethyl-L-lysine_C9H20N2O2 + 2 Protein_C2H4NO2R(C2H2NOR)n in the cytosol. Hydrolases, encoded by PAS_chr1-4_0187 or PAS_chr4_0874.
- 2-Oxoglutarate_C5H6O5 + Oxygen_O2 + N6,N6,N6-Trimethyl-L-lysine_C9H20N2O2 → CO2_CO2 + Succinate_C4H6O4 + 3-Hydroxy-N6,N6,N6-trimethyl-L-lysine_C9H21N2O3 in the cytosol. N6,N6,N6-Trimethyl-L-lysine,2-oxoglutarate:oxygen oxidoreductase, no gene assigned.
- 3-Hydroxy-N6,N6,N6-trimethyl-L-lysine_C9H21N2O3 → 4-Trimethylammoniobutanal_C7H16NO + Glycine_C2H5NO2 in the cytosol. 3-hydroxy-6-N-trimethyllysine aldolase, no gene assigned.
- H2O_H2O + NAD+_C21H28N7O14P2 + 4-Trimethylammoniobutanal_C7H16NO → NADH_C21H29N7O14P2 + H+_H + 4-Trimethylammoniobutanoate_C7H16NO2 in the cytosol. 4-Trimethylammoniobutanal:NAD+ 1-oxidoreductase, no gene assigned.
- 2-Oxoglutarate_C5H6O5 + Oxygen_O2 + 4-Trimethylammoniobutanoate_C7H16NO2 → Carnitine_C7H16NO3 + CO2_CO2 + Succinate_C4H6O4 in the cytosol. 4-Trimethylammoniobutanoate,2-oxoglutarate:oxygen oxidoreductase, encoded by PAS_chr1-1_0127 or PAS_chr1-4_0675.

Subsystem: Lysine degradation